Pathway: 2-Oxocarboxylic acid metabolism - Streptomyces sp. 71268
KEGG pathway strz01210
Organism: Streptomyces sp. 71268 (Prokaryotes > Bacteria > Actinomycetota > Streptomyces)
The steps and any description are KEGG's general ones. This genome's genes are matched to them by orthology.
Only part of this genome's gene assignments is listed here.
Class: Pathway map

2-Oxocarboxylic acids, also called 2-oxo acids and alpha-keto acids, are the most elementary set of metabolites that includes pyruvate (2-oxopropanoate), 2-oxobutanoate, oxaloacetate (2-oxosuccinate) and 2-oxoglutarate. This diagram illustrates the architecture of chain extension and modification reaction modules for 2-oxocarboxylic acids. The chain extension module RM001 is a tricarboxylic pathway where acetyl-CoA derived carbon is used to extend the chain length by one. The chain modification modules RM002 (including RM032) and RM033, together with a reductive amination step (RC00006 or RC00036), generate basic and branched-chain amino acids, respectively. The modification module RM030 is used in the biosynthesis of glucosinolates, a class of plant secondary metabolites, for conversion to oxime followed by addition of thio-glucose moiety. Furthermore, the chain extension from 2-oxoadipate to 2-oxosuberate is followed by coenzyme B biosynthesis in methonogenic archaea.

Valine/isoleucine biosynthesis, pyruvate => valine / 2-oxobutanoate => isoleucine (module M00019, complete in this genome):
1) Pyruvate => (S)-2-Acetolactate. (S)-2-Acetolactate + CO2 <=> 2 Pyruvate (R00226, EC 2.2.1.6). Catalysed by acetolactate synthase I/II/III large subunit: OYE22_08115; acetolactate synthase I/III small subunit: ilvN (OYE22_08110).
2) (S)-2-Acetolactate <=> 3-Hydroxy-3-methyl-2-oxobutanoic acid (R05071, EC 1.1.1.86). Catalysed by ketol-acid reductoisomerase: ilvC (OYE22_08105).
3) 3-Hydroxy-3-methyl-2-oxobutanoic acid => (R)-2,3-Dihydroxy-3-methylbutanoate. (R)-2,3-Dihydroxy-3-methylbutanoate + NADP+ <=> 3-Hydroxy-3-methyl-2-oxobutanoic acid + NADPH + H+ (R04440, EC 1.1.1.86). Catalysed by ketol-acid reductoisomerase: ilvC.
Alternative to steps 2-3: (S)-2-Acetolactate => (R)-2,3-Dihydroxy-3-methylbutanoate. (R)-2,3-Dihydroxy-3-methylbutanoate + NADP+ <=> (S)-2-Acetolactate + NADPH + H+ (R04439, EC 1.1.1.86). Catalysed by ketol-acid reductoisomerase: ilvC.
4) (R)-2,3-Dihydroxy-3-methylbutanoate => 3-Methyl-2-oxobutanoic acid. (R)-2,3-Dihydroxy-3-methylbutanoate <=> 3-Methyl-2-oxobutanoic acid + H2O (R04441, EC 4.2.1.9). Catalysed by dihydroxy-acid dehydratase: ilvD (OYE22_18440).
5) 3-Methyl-2-oxobutanoic acid <=> L-Valine. L-Valine + 2-Oxoglutarate <=> 3-Methyl-2-oxobutanoic acid + L-Glutamate (R01214, EC 2.6.1.42). Catalysed by branched-chain amino acid aminotransferase: OYE22_04095, OYE22_04310, OYE22_08045.
6) New starting compound: 2-Oxobutanoate => (S)-2-Aceto-2-hydroxybutanoate. Pyruvate + 2-Oxobutanoate <=> (S)-2-Aceto-2-hydroxybutanoate + CO2 (R08648, EC 2.2.1.6). Catalysed by acetolactate synthase I/II/III large subunit: OYE22_08115; acetolactate synthase I/III small subunit: ilvN.
7) (S)-2-Aceto-2-hydroxybutanoate <=> (R)-3-Hydroxy-3-methyl-2-oxopentanoate (R05069, EC 1.1.1.86). Catalysed by ketol-acid reductoisomerase: ilvC.
8) (R)-3-Hydroxy-3-methyl-2-oxopentanoate => (R)-2,3-Dihydroxy-3-methylpentanoate. (R)-2,3-Dihydroxy-3-methylpentanoate + NADP+ <=> (R)-3-Hydroxy-3-methyl-2-oxopentanoate + NADPH + H+ (R05068, EC 1.1.1.86). Catalysed by ketol-acid reductoisomerase: ilvC.
9) (R)-2,3-Dihydroxy-3-methylpentanoate => (S)-3-Methyl-2-oxopentanoic acid. (R)-2,3-Dihydroxy-3-methylpentanoate <=> (S)-3-Methyl-2-oxopentanoic acid + H2O (R05070, EC 4.2.1.9). Catalysed by dihydroxy-acid dehydratase: ilvD.
10) (S)-3-Methyl-2-oxopentanoic acid <=> L-Isoleucine. L-Isoleucine + 2-Oxoglutarate <=> (S)-3-Methyl-2-oxopentanoic acid + L-Glutamate (R02199, EC 2.6.1.42). Catalysed by branched-chain amino acid aminotransferase: OYE22_04095, OYE22_04310, OYE22_08045.

Ornithine biosynthesis, glutamate => ornithine (module M00028, complete in this genome):
1) L-Glutamate => N-Acetyl-L-glutamate. Acetyl-CoA + L-Glutamate <=> CoA + N-Acetyl-L-glutamate (R00259, EC 2.3.1.1). Catalysed by glutamate N-acetyltransferase / amino-acid N-acetyltransferase: argJ (OYE22_00550), argJ (OYE22_04345); N-acetylglutamate synthase: OYE22_10405.
2) N-Acetyl-L-glutamate => N-Acetyl-L-glutamate 5-phosphate. ATP + N-Acetyl-L-glutamate <=> ADP + N-Acetyl-L-glutamate 5-phosphate (R02649, EC 2.7.2.8). Catalysed by acetylglutamate kinase: argB (OYE22_04340).
3) N-Acetyl-L-glutamate 5-phosphate => N-Acetyl-L-glutamate 5-semialdehyde. N-Acetyl-L-glutamate 5-semialdehyde + Orthophosphate + NADP+ <=> N-Acetyl-L-glutamate 5-phosphate + NADPH + H+ (R03443, EC 1.2.1.38). Catalysed by N-acetyl-gamma-glutamyl-phosphate reductase: argC (OYE22_04350).
4) N-Acetyl-L-glutamate 5-semialdehyde => N-Acetylornithine. Reaction R02283.
5) N-Acetylornithine => L-Ornithine. N-Acetylornithine + L-Glutamate <=> L-Ornithine + N-Acetyl-L-glutamate (R02282, EC 2.3.1.35). Catalysed by glutamate N-acetyltransferase / amino-acid N-acetyltransferase: argJ.

Citrate cycle, first carbon oxidation, oxaloacetate => 2-oxoglutarate (module M00010, complete in this genome):
1) Oxaloacetate + Acetyl-CoA => Citrate. Citrate + CoA <=> Acetyl-CoA + H2O + Oxaloacetate (R00351, EC 2.3.3.1). Catalysed by citrate synthase: OYE22_06955, OYE22_20050, OYE22_22725.
2) Citrate => Isocitrate. Citrate <=> cis-Aconitate + H2O (R01325, EC 4.2.1.3). Catalysed by aconitate hydratase A / 2-methylisocitrate dehydratase: OYE22_06365. Then: Isocitrate <=> cis-Aconitate + H2O (R01900, EC 4.2.1.3). Catalysed by aconitate hydratase A / 2-methylisocitrate dehydratase: OYE22_06365. Alternatively: Citrate <=> Isocitrate (R01324, EC 4.2.1.3). Catalysed by aconitate hydratase A / 2-methylisocitrate dehydratase: OYE22_06365.
3) Isocitrate => 2-Oxoglutarate. Reaction R01899 then R00268 or R00267 or R00709.

Leucine biosynthesis, 2-oxoisovalerate => 2-oxoisocaproate (module M00432, complete in this genome):
1) 3-Methyl-2-oxobutanoic acid + Acetyl-CoA => alpha-Isopropylmalate. alpha-Isopropylmalate + CoA <=> Acetyl-CoA + 3-Methyl-2-oxobutanoic acid + H2O (R01213, EC 2.3.3.13). Catalysed by 2-isopropylmalate synthase: cimA (OYE22_08040), leuA (OYE22_24180).
2) alpha-Isopropylmalate => (2R,3S)-3-Isopropylmalate. alpha-Isopropylmalate <=> 2-Isopropylmaleate + H2O (R03968, EC 4.2.1.33). Catalysed by 3-isopropylmalate/(R)-2-methylmalate dehydratase large subunit: leuC (OYE22_07930); 3-isopropylmalate/(R)-2-methylmalate dehydratase small subunit: leuD (OYE22_07925). Then: (2R,3S)-3-Isopropylmalate <=> 2-Isopropylmaleate + H2O (R04001, EC 4.2.1.33). Catalysed by 3-isopropylmalate/(R)-2-methylmalate dehydratase large subunit: leuC; 3-isopropylmalate/(R)-2-methylmalate dehydratase small subunit: leuD.
3) (2R,3S)-3-Isopropylmalate => 4-Methyl-2-oxopentanoate. (2R,3S)-3-Isopropylmalate + NAD+ <=> (2S)-2-Isopropyl-3-oxosuccinate + NADH + H+ (R04426, EC 1.1.1.85). Catalysed by 3-isopropylmalate dehydrogenase: OYE22_08050. Then: 4-Methyl-2-oxopentanoate + CO2 <=> (2S)-2-Isopropyl-3-oxosuccinate (R01652). Non-enzymatic.

Isoleucine biosynthesis, pyruvate => 2-oxobutanoate (module M00535, partly present):
1) Pyruvate => (R)-2-Methylmalate. Reaction R07399.
2) (R)-2-Methylmalate => 2-Methylmaleate. (R)-2-Methylmalate <=> 2-Methylmaleate + H2O (R03896, EC 4.2.1.35). Catalysed by 3-isopropylmalate/(R)-2-methylmalate dehydratase large subunit: leuC; 3-isopropylmalate/(R)-2-methylmalate dehydratase small subunit: leuD.
3) 2-Methylmaleate => D-erythro-3-Methylmalate. 2-Methylmaleate + H2O <=> D-erythro-3-Methylmalate (R03898, EC 4.2.1.35). Catalysed by 3-isopropylmalate/(R)-2-methylmalate dehydratase large subunit: leuC; 3-isopropylmalate/(R)-2-methylmalate dehydratase small subunit: leuD.
4) D-erythro-3-Methylmalate => 2-Oxobutanoate. 2-Oxobutanoate + CO2 + NADH + H+ <=> D-erythro-3-Methylmalate + NAD+ (R00994, EC 1.1.1.85). Catalysed by 3-isopropylmalate dehydrogenase: OYE22_08050.

Further reactions:
L-Aspartate 4-semialdehyde => L-2,4-Diaminobutanoate. L-Glutamate + L-Aspartate 4-semialdehyde <=> 2-Oxoglutarate + L-2,4-Diaminobutanoate (R06977, EC 2.6.1.76). Catalysed by diaminobutyrate-2-oxoglutarate transaminase: ectB (OYE22_24700), ectB (OYE22_27245).
2-Oxoglutarate <=> L-Glutamate. L-Alanine + 2-Oxoglutarate <=> Pyruvate + L-Glutamate (R00258, EC 2.6.1.2). Catalysed by alanine-synthesizing transaminase: OYE22_11395.
Links 2-Oxoglutarate + L-Phenylalanine and L-Glutamate + Phenylpyruvate. L-Phenylalanine + 2-Oxoglutarate <=> Phenylpyruvate + L-Glutamate (R00694, EC 2.6.1.1). Catalysed by aspartate aminotransferase: OYE22_13095.
Links 2-Oxoglutarate + L-Tyrosine and L-Glutamate + 3-(4-Hydroxyphenyl)pyruvate. L-Tyrosine + 2-Oxoglutarate <=> 3-(4-Hydroxyphenyl)pyruvate + L-Glutamate (R00734, EC 2.6.1.1). Catalysed by aspartate aminotransferase: OYE22_13095.
2-Oxoglutarate => Succinyl-CoA. 2 Reduced ferredoxin + Succinyl-CoA + CO2 + 2 H+ <=> 2 Oxidized ferredoxin + 2-Oxoglutarate + CoA (R01197, EC 1.2.7.11, 1.2.7.3). Catalysed by 2-oxoglutarate/2-oxoacid ferredoxin oxidoreductase subunit alpha: OYE22_13265; 2-oxoglutarate/2-oxoacid ferredoxin oxidoreductase subunit beta: OYE22_09235, OYE22_13270.
2-Oxoglutarate => Succinyl-CoA. 2-Oxoglutarate + CoA + NAD+ <=> Succinyl-CoA + CO2 + NADH + H+ (R08549, EC 1.2.1.105). Catalysed by dihydrolipoyl dehydrogenase: OYE22_06150, lpdA (OYE22_25920).
2-Oxoadipate => Glutaryl-CoA. 2-Oxoadipate + CoA + NAD+ <=> Glutaryl-CoA + CO2 + NADH + H+ (R01933, EC 1.2.1.-). Catalysed by dihydrolipoyl dehydrogenase: OYE22_06150, lpdA.
Pyruvate => Acetyl-CoA. Pyruvate + CoA + NAD+ <=> Acetyl-CoA + CO2 + NADH + H+ (R00209, EC 1.2.1.104). Catalysed by pyruvate dehydrogenase E1 component: aceE (OYE22_24895), aceE (OYE22_25890); dihydrolipoyl dehydrogenase: OYE22_06150, lpdA; pyruvate dehydrogenase E2 component (dihydrolipoyllysine-residue acetyltransferase): sucB (OYE22_25915).
Pyruvate => Acetyl-CoA. 2 Reduced ferredoxin + Acetyl-CoA + CO2 + 2 H+ <=> 2 Oxidized ferredoxin + Pyruvate + CoA (R01196, EC 1.2.7.11). Catalysed by 2-oxoglutarate/2-oxoacid ferredoxin oxidoreductase subunit alpha: OYE22_13265; 2-oxoglutarate/2-oxoacid ferredoxin oxidoreductase subunit beta: OYE22_09235, OYE22_13270.
3-Methyl-2-oxobutanoic acid => 2-Methylpropanoyl-CoA. 3-Methyl-2-oxobutanoic acid + CoA + NAD+ <=> 2-Methylpropanoyl-CoA + CO2 + NADH + H+ (R01210, EC 1.2.1.25). Catalysed by 2-oxoisovalerate dehydrogenase E1 component subunit alpha: pdhA (OYE22_15640), pdhA (OYE22_15720); 2-oxoisovalerate dehydrogenase E1 component subunit beta: OYE22_15635, OYE22_15715; dihydrolipoyl dehydrogenase: OYE22_06150, lpdA; 2-oxoisovalerate dehydrogenase E2 component (dihydrolipoyl transacylase): OYE22_15630, OYE22_15710.
2-Oxobutanoate <=> (S)-2-Aminobutanoate. (S)-2-Aminobutanoate + 2-Oxoglutarate <=> 2-Oxobutanoate + L-Glutamate (R10991, EC 2.6.1.42). Catalysed by branched-chain amino acid aminotransferase: OYE22_04095, OYE22_04310, OYE22_08045.
(S)-3-Methyl-2-oxopentanoic acid => (S)-2-Methylbutanoyl-CoA. (S)-3-Methyl-2-oxopentanoic acid + CoA + NAD+ <=> (S)-2-Methylbutanoyl-CoA + CO2 + NADH + H+ (R03171, EC 1.2.1.25). Catalysed by 2-oxoisovalerate dehydrogenase E1 component subunit alpha: pdhA; 2-oxoisovalerate dehydrogenase E1 component subunit beta: OYE22_15635, OYE22_15715; dihydrolipoyl dehydrogenase: OYE22_06150, lpdA; 2-oxoisovalerate dehydrogenase E2 component (dihydrolipoyl transacylase): OYE22_15630, OYE22_15710.
Oxaloacetate <=> L-Aspartate. L-Aspartate + 2-Oxoglutarate <=> Oxaloacetate + L-Glutamate (R00355, EC 2.6.1.1). Catalysed by aspartate aminotransferase: OYE22_13095.
alpha-Isopropylmalate => (2R,3S)-3-Isopropylmalate. (2R,3S)-3-Isopropylmalate <=> alpha-Isopropylmalate (R10170, EC 4.2.1.33). Catalysed by 3-isopropylmalate/(R)-2-methylmalate dehydratase large subunit: leuC; 3-isopropylmalate/(R)-2-methylmalate dehydratase small subunit: leuD.
(2R,3S)-3-Isopropylmalate => 4-Methyl-2-oxopentanoate. (2R,3S)-3-Isopropylmalate + NAD+ <=> 4-Methyl-2-oxopentanoate + CO2 + NADH + H+ (R10052, EC 1.1.1.85). Catalysed by 3-isopropylmalate dehydrogenase: OYE22_08050.
4-Methyl-2-oxopentanoate <=> L-Leucine. L-Leucine + 2-Oxoglutarate <=> 4-Methyl-2-oxopentanoate + L-Glutamate (R01090, EC 2.6.1.42). Catalysed by branched-chain amino acid aminotransferase: OYE22_04095, OYE22_04310, OYE22_08045.
4-Methyl-2-oxopentanoate => 3-Methylbutanoyl-CoA. 4-Methyl-2-oxopentanoate + CoA + NAD+ <=> 3-Methylbutanoyl-CoA + CO2 + NADH + H+ (R01651, EC 1.2.1.25). Catalysed by 2-oxoisovalerate dehydrogenase E1 component subunit alpha: pdhA; 2-oxoisovalerate dehydrogenase E1 component subunit beta: OYE22_15635, OYE22_15715; dihydrolipoyl dehydrogenase: OYE22_06150, lpdA; 2-oxoisovalerate dehydrogenase E2 component (dihydrolipoyl transacylase): OYE22_15630, OYE22_15710.
2-(2'-Methylthio)ethylmalic acid <=> 3-(2'-Methylthio)ethylmalic acid (R08620, EC 4.2.1.170). Catalysed by 3-isopropylmalate/(R)-2-methylmalate dehydratase large subunit: leuC.
Links 2-Oxo-5-methylthiopentanoic acid and Homomethionine. 2-Oxo-5-methylthiopentanoic acid + L-Amino acid <=> Homomethionine + 2-Oxo acid (R08622, EC 2.6.1.-). Catalysed by branched-chain amino acid aminotransferase: OYE22_04095, OYE22_04310, OYE22_08045.
2-(3'-Methylthio)propylmalic acid <=> 3-(3'-Methylthio)propylmalic acid (R08624, EC 4.2.1.170). Catalysed by 3-isopropylmalate/(R)-2-methylmalate dehydratase large subunit: leuC.
Links 2-Oxo-6-methylthiohexanoic acid and Dihomomethionine. 2-Oxo-6-methylthiohexanoic acid + L-Amino acid <=> Dihomomethionine + 2-Oxo acid (R08626, EC 2.6.1.-). Catalysed by branched-chain amino acid aminotransferase: OYE22_04095, OYE22_04310, OYE22_08045.
2-(4'-Methylthio)butylmalic acid <=> 3-(4'-Methylthio)butylmalic acid (R08628, EC 4.2.1.170). Catalysed by 3-isopropylmalate/(R)-2-methylmalate dehydratase large subunit: leuC.
2-(5'-Methylthio)pentylmalic acid <=> 3-(5'-Methylthio)pentylmalic acid (R08634, EC 4.2.1.170). Catalysed by 3-isopropylmalate/(R)-2-methylmalate dehydratase large subunit: leuC.
2-(6'-Methylthio)hexylmalic acid <=> 3-(6'-Methylthio)hexylmalic acid (R08641, EC 4.2.1.170). Catalysed by 3-isopropylmalate/(R)-2-methylmalate dehydratase large subunit: leuC.
2-(7'-Methylthio)heptylmalic acid <=> 3-(7'-Methylthio)heptylmalic acid (R08645, EC 4.2.1.170). Catalysed by 3-isopropylmalate/(R)-2-methylmalate dehydratase large subunit: leuC.

Modules complete in this genome:
Valine/isoleucine biosynthesis, pyruvate => valine / 2-oxobutanoate => isoleucine (M00019)
Ornithine biosynthesis, glutamate => ornithine (M00028)
Ectoine biosynthesis, aspartate => ectoine (M00033)
Citrate cycle, first carbon oxidation, oxaloacetate => 2-oxoglutarate (M00010)
Citrate cycle, second carbon oxidation, 2-oxoglutarate => oxaloacetate (M00011)
Leucine biosynthesis, 2-oxoisovalerate => 2-oxoisocaproate (M00432)
Pyruvate oxidation, pyruvate => acetyl-CoA (M00307)

Related pathways:
Citrate cycle (TCA cycle); Arginine biosynthesis; Alanine, aspartate and glutamate metabolism; Glycine, serine and threonine metabolism; Cysteine and methionine metabolism; Valine, leucine and isoleucine biosynthesis; Lysine biosynthesis; Lysine degradation; Pyruvate metabolism; Propanoate metabolism; Methane metabolism
